Exchange and demand reactions in an organism or community that the file does not name
Subsystem of Exported by metabolic package - OptFlux Project (Fxe/biomodels), a genome-scale metabolic model of an organism or community that the file does not name. It holds 61 reactions.

Boundary reactions, extra Cellular, both ways: 4-Amino-5-hydroxymethyl-2-methylpyrimidine_C6H9N3O; Sodium_Na; L-Serine_C3H7NO3; Phosphate_H3O4P; Glycolaldehyde_C2H4O2; D-Glyceraldehyde_C3H6O3; Urea_CH4N2O; L-Proline_C5H9NO2; L-Threonine_C4H9NO3; CO2_CO2; Ammonium_H3N; H2O_H2O; L-Leucine_C6H13NO2; Fe3+_Fe; magnesium_Mg; Fe2+_Fe; Cyanate_CNO; nickel; potassium_K; Calcium_Ca; Hydrogen sulfide_H2S; psicoselysine_C12H25N2O7; H+; Cu+_Cu; L-Glutamine_C5H10N2O3; L-Arginine_C6H14N4O2; L-Valine_C5H11NO2; Nicotinate_C6H5NO2; L-Isoleucine_C6H13NO2; L-Cysteine_C3H7NO2S.
Boundary reactions, extra Cellular, leaves the system: L-Lactate_C3H5O3; Ethanol_C2H6O; Acetate_C2H4O2; Formate_CH2O2; Succinate_C4H6O4.
Boundary reactions, extra Cellular, enters the system: L-Glutamate_C5H9NO4; L-Methionine_C5H11NO2S; D-Glucose_C6H12O6; coprogen_C35H52N6O13Fe; Aerobactin_C22H36N4O13.
Boundary reactions, extra Cellular, closed by default: Maltohexaose_C36H62O31; Xanthine_C5H4N4O2; Maltose_C12H22O11; Maltotetraose_C24H42O21; Lactose_C12H22O11; Cellobiose_C12H22O11; L-Arabinose_C5H10O5; Maltotriose_C18H32O16; 1,4-alpha-D-glucan_C36H62O31; Maltopentaose_C30H52O26; D-Galactose_C6H12O6; Stachyose_C24H42O21; Uracil_C4H4N2O2; Glycerol_C3H8O3; Raffinose_C18H32O16; Adenosine_C10H13N5O4; Orotate_C5H4N2O4.
Boundary reactions, cytosol, both ways: Glycolaldehyde_C2H4O2; Riboflavin_C17H20N4O6; L-Rhamnose_C6H12O5.
Boundary reactions, cytosol, enters the system: H+.